Gut microbiome atlas model msp_0207: Reactions with no subsystem (part 1 of 3)
Organism: [Roseburia] sp. CAG:380 (metagenomic species pangenome msp_0207)
513 reactions.

1. CoA:NAD+ oxidoreductase, EC 1.8.1.14
   NADH + H+ + CoA-disulfide => NAD + 2 CoA  (cytosol)

2. Triphosphate phosphohydrolase, EC 3.6.1.25, 3.6.1.1
   Phosphate + PPi => H2O + Triphosphate  (cytosol)

3. ATP:polyphosphate phosphotransferase, EC 2.7.4.1
   ADP + H+ + Triphosphate => ATP + PPi  (cytosol)

4. adenylate kinase (Inorganic triphosphate), EC 2.7.4.3
   AMP + H+ + Triphosphate <=> ADP + PPi  (cytosol)

5. S-Adenosyl-L-homocysteine aminohydrolase, EC 3.5.4.28
   NH3 + S-Inosyl-L-homocysteine => H2O + S-Adenosyl-homocysteine + H+  (cytosol)

6. S-Adenosyl-L-methionine:uroporphyrin-III C-methyltransferase, EC 2.1.1.107
   2 S-Adenosyl-L-methionine + 2 H+ + Uroporphyrin III <=> 2 S-Adenosyl-homocysteine + Sirohydrochlorin  (cytosol)

7. uroporphyrinogen methyltransferase, EC 2.1.1.107
   2 S-Adenosyl-L-methionine + UroporphyrinogenIII <=> 2 S-Adenosyl-homocysteine + 4 H+ + Sirohydrochlorin  (cytosol)

8. sirohydrochlorin ferrochelatase
   Fe2+ + Sirohydrochlorin <=> 2 H+ + Siroheme  (cytosol)

9. Biomass_Bacteria
   54.613 H2O + 59.98 ATP + 0.001787 NAD + 4.5e-05 NADH + 0.000335 NADPH + 0.000112 NADP + 0.000168 CoA + 0.01128 NH3 + 0.000223 FAD + 0.000223 Pyridoxal phosphate + 0.000223 S-Adenosyl-L-methionine + 0.000279 Acetyl-CoA + 0.2557 L-Glutamate + 0.000223 Heme + 0.003008 Mn2+ + 0.5953 Glycine + 0.003008 Zn2+ + 0.4991 L-Alanine + 0.2091 GTP + 0.3334 L-Lysine + 0.2342 L-Aspartate + 0.000223 GSH + 0.00376 Sulfate + 0.2874 L-Arginine + 0.1298 CTP + 0.2557 L-Glutamine + 0.2097 L-Serine + 0.000223 TPP + 0.003008 Cu2+ + 0.1493 L-Methionine + 0.1401 UTP + 0.004512 Ca2+ + 0.05523 L-Tryptophan + 0.18 L-Phenylalanine + 0.134 L-Tyrosine + 3.1e-05 Malonyl-CoA + 9.8e-05 Succinyl-CoA + 0.08899 L-Cysteine + 0.000223 Tetrahydrofolate + 0.004512 Cl- + 0.4378 L-Leucine + 0.02481 dATP + 0.03327 Putrescine + 0.0921 L-Histidine + 0.000223 5-10-Methylenetetrahydrofolate + 0.2148 L-Proline + 0.2342 L-Asparagine + 0.003008 Co2+ + 0.4119 L-Valine + 0.2465 L-Threonine + 0.000223 10-Formyltetrahydrofolate + 0.000223 Chorismate + 0.000223 Riboflavin + 0.02561 dGTP + 0.007519 Mg + 0.006744 Spermidine + 0.2823 L-Isoleucine + 0.000223 5-Methyltetrahydrofolate + 0.02561 dCTP + 0.02481 TTP + 0.000223 Siroheme + 5.5e-05 Bactoprenyl diphosphate + 0.006767 Fe2+ + 0.006767 fe3 + 0.001345 two linked disacharide tripeptide murein units (uncrosslinked, middle of chain) + 0.000605 two disacharide linked murein units, tripeptide crosslinked tetrapeptide (A2pm->D-ala) (middle of chain) + 0.005381 two linked disacharide tetrapeptide murein units (uncrosslinked, middle of chain) + 0.005448 two disacharide linked murein units, tetrapeptide corsslinked tetrapeptide (A2pm->D-ala) (middle of chain) + 0.000673 three disacharide linked murein units (tetrapeptide crosslinked tetrapeptide (A2pm->D-ala) & tetrapeptide corsslinked tetrapeptide (A2pm->D-ala)) (middle of chain) => 59.81 ADP + 58.8062 Phosphate + 0.7498 PPi + 59.81 H+ + Biomass  (cytosol)

10. ATP:D-fructose 6-phosphotransferase, EC 2.7.1.1, 2.7.1.4
   ATP + D-Fructose => ADP + D-fructose-6-phosphate  (cytosol)

11. Pyrophosphate:D-fructose-6-phosphate 1-phosphotransferase, EC 2.7.1.90
   PPi + D-fructose-6-phosphate => Phosphate + H+ + D-fructose-1,6-bisphosphate  (cytosol)

12. CTP:D-fructose-6-phosphate 1-phosphotransferase, EC 2.7.1.11
   CTP + D-fructose-6-phosphate => CDP + D-fructose-1,6-bisphosphate  (cytosol)

13. CTP:pyruvate O2-phosphotransferase, EC 2.7.1.40
   Phosphoenolpyruvate + CDP => Pyruvate + CTP  (cytosol)

14. Cystathionine L-homocysteine-lyase (deaminating), EC 4.4.1.8
   H2O + Cystathionine <=> NH3 + Pyruvate + Homocysteine  (cytosol)

15. 2-Acetolactate pyruvate-lyase (carboxylating), EC 2.2.1.6
   TPP + ALCTT <=> Pyruvate + 2-Hydroxyethyl-ThPP  (cytosol)

16. (2S)-2-{[1-(R)-carboxyethyl]amino}pentanoate dehydrogenase (NAD+,, EC 1.5.1.28
   NADH + Pyruvate + H+ + L-Norvaline => H2O + NAD + (2S)-2-{[1-(R)-Carboxyethyl]amino}pentanoate  (cytosol)

17. rxn05938, EC 1.2.7.1
   CoA + Pyruvate + Oxidizedferredoxin => CO2 + Acetyl-CoA + H+ + Reducedferredoxin  (cytosol)

18. Acetyl-CoA:maltose O-acetyltransferase, EC 2.3.1.79
   Acetyl-CoA + Maltose => CoA + Acetyl-maltose  (cytosol)

19. Acetyl-CoA:chloramphenicol O3-acetyltransferase, EC 2.3.1.28
   Acetyl-CoA + Chloramphenicol => CoA + Chloramphenicol 3-acetate  (cytosol)

20. Acyl-CoA:beta-D-galactoside 6-acetyltransferase, EC 2.3.1.18
   Acetyl-CoA + beta-D-Galactoside => CoA + 6-Acetyl-beta-D-galactoside  (cytosol)

21. Acetyl-CoA:carbon-dioxide ligase (ADP-forming), EC 6.4.1.2
   Acetyl-CoA + Carboxybiotin-carboxyl-carrier protein => Malonyl-CoA + Holo-[carboxylase]  (cytosol)

22. biotin-carboxyl-carrier-protein:carbon-dioxide ligase (ADP-forming), EC 6.3.4.14
   ATP + H2CO3 + Holo-[carboxylase] <=> ADP + Phosphate + H+ + Carboxybiotin-carboxyl-carrier protein  (cytosol)

23. D-glucose O-acetyltransferase, EC 2.3.1.79
   Acetyl-CoA + D-Glucose => CoA + 6-Acetyl-D-glucose  (cytosol)

24. Spermidine acetyltransferase (N8), EC 2.3.1.57
   Acetyl-CoA + Spermidine => CoA + H+ + N8-Acetylspermidine  (cytosol)

25. Spermidine acetyltransferase (spermine), EC 2.3.1.57
   2 Acetyl-CoA + Spermine => 2 CoA + 2 H+ + N1,N12-Diacetylspermine  (cytosol)

26. acetyl-CoA:phosphinothricin N-acetyltransferase, EC 2.3.1.183
   Acetyl-CoA + Phosphinothricin <=> CoA + N-Acetylphinothricin  (cytosol)

27. L-Glutamate:ferredoxin oxidoreductase (transaminating), EC 1.4.7.1
   2 L-Glutamate + Oxidizedferredoxin <=> 2-Oxoglutarate + L-Glutamine + 2 H+ + Reducedferredoxin  (cytosol)

28. 4-Hydroxy-L-glutamate:2-oxoglutarate aminotransferase, EC 2.6.1.23, 2.6.1.1
   2-Oxoglutarate + 4-Hydroxy-L-glutamate <=> L-Glutamate + 4-Hydroxy-2-oxoglutarate  (cytosol)

29. 10-Formyltetrahydrofolate:L-glutamate ligase (ADP-forming), EC 6.3.2.12, 6.3.2.17
   ATP + L-Glutamate + 10-Formyltetrahydrofolate => ADP + Phosphate + H+ + 10-Formyl-THF-L-glutamate  (cytosol)

30. 10-Formyltetrahydrofolyl L-glutamate:L-glutamate gamma-ligase, EC 6.3.2.17
   ATP + L-Glutamate + 10-Formyl-THF-L-glutamate => ADP + Phosphate + H+ + 10-Formyl-THF-polyglutamate  (cytosol)

31. Oxalosuccinate:NADP+ oxidoreductase (decarboxylating), EC 1.1.1.42
   NADPH + CO2 + 2-Oxoglutarate => NADP + 2 H+ + Oxalosuccinate  (cytosol)

32. 2-oxoglutarate synthase (rev), EC 1.2.7.3
   CO2 + H+ + Succinyl-CoA + Reducedferredoxin <=> CoA + 2-Oxoglutarate + Oxidizedferredoxin  (cytosol)

33. rxn11732, EC 1.1.1.95
   NADH + 2-Oxoglutarate + H+ => NAD + 2-Hydroxyglutarate  (cytosol)

34. Reduced ferredoxin:H+ oxidoreductase, EC 1.12.7.2
   2 Oxidizedferredoxin + H2 => 2 H+ + 2 Reducedferredoxin  (cytosol)

35. Hydrogen-sulfide:ferredoxin oxidoreductase, EC 1.8.7.1
   7 H+ + Sulfite + 3 Reducedferredoxin => 3 H2O + H2S + 3 Oxidizedferredoxin  (cytosol)

36. Ferredoxin:NADP+ oxidoreductase, EC 1.18.1.2
   NADP + H+ + Reducedferredoxin <=> NADPH + Oxidizedferredoxin  (cytosol)

37. 2-oxobutanoate:ferredoxin 2-oxidoreductase (CoA-propionylating), EC 1.2.7.1, 1.2.7.2
   CoA + 2-Oxobutyrate + Oxidizedferredoxin <=> CO2 + H+ + Propionyl-CoA + Reducedferredoxin  (cytosol)

38. 3-(indol-3-yl)pyruvate:ferredoxin oxidoreductase, EC 1.2.7.8
   CO2 + H+ + S-2-(Indol-3-yl)acetyl-CoA + Reducedferredoxin => CoA + Indolepyruvate + Oxidizedferredoxin  (cytosol)

39. Hydrogen-sulfide:ferredoxin oxidoreductase, EC 1.8.7.1
   3 H2O + Selenide + 6 Oxidizedferredoxin <=> 6 H+ + Selenite + 6 Reducedferredoxin  (cytosol)

40. AMP,sulfite:(acceptor) oxidoreductase, EC 1.8.99.2
   AMP + Cytochrome c3+ + Selenite => 2 H+ + Cytochrome c2+ + Adenylylselenate  (cytosol)

41. AMP,sulfite:(acceptor) oxidoreductase, EC 1.8.99.2
   2 Cytochrome c2+ + Adenylylselenate => AMP + 2 Cytochrome c3+ + Selenite  (cytosol)

42. ATP:adenylylsulfate 3'-phosphotransferase, EC 2.7.1.25
   ATP + Adenylylselenate <=> ADP + H+ + 3'-Phosphoadenylylselenate  (cytosol)

43. Phosphoenolpyruvate:protein-L-histidine N-pros-phosphotransferase, EC 2.7.3.9
   Pyruvate + H+ + Protein N-pros-phosphohistidine => Phosphoenolpyruvate + Protein histidine  (cytosol)

44. UTP:pyruvate O2-phosphotransferase, EC 2.7.1.40
   UDP + Phosphoenolpyruvate => Pyruvate + UTP  (cytosol)

45. PDH2, EC 1.2.7.1
   CoA + Pyruvate + FMN + H+ => CO2 + Acetyl-CoA + FMNH2  (cytosol)

46. TMDSf, EC 2.1.1.45
   5-10-Methylenetetrahydrofolate + dUMP + FMNH2 <=> FMN + Tetrahydrofolate + dTMP  (cytosol)

47. 5,6,7,8-Tetrahydrofolate:NAD+ oxidoreductase, EC 1.5.1.3
   NAD + Tetrahydrofolate => NADH + 3 H+ + Folate  (cytosol)

48. 5,6,7,8-Tetrahydrofolate:NADP+ oxidoreductase, EC 1.5.1.3
   NADP + Tetrahydrofolate => NADPH + 3 H+ + Folate  (cytosol)

49. 4-oxalcitromalate aldolase, EC 4.1.3.17
   4-oxalcitromalate <=> Pyruvate + Oxaloacetate  (cytosol)

50. Hypothetical enzyme
   H2O + Pyruvate + Glyceraldehyde3-phosphate => Phosphate + CO2 + 1-Deoxy-D-xylulose  (cytosol)

51. thiazole synthesis from xylulose
   L-Tyrosine + L-Cysteine + 1-Deoxy-D-xylulose => H2O + CO2 + NH3 + Pyruvate + 2 H+ + 4-Methyl-5--2-hydroxyethyl-thiazole + 4-Hydroxy-benzylalcohol  (cytosol)

52. rxn90004, EC 2.7.1.40
   Pyruvate + dCTP <=> Phosphoenolpyruvate + dCDP  (cytosol)

53. ITP:pyruvate O2-phosphotransferase, EC 2.7.1.40
   Phosphoenolpyruvate + IDP => Pyruvate + ITP  (cytosol)

54. rxn90005, EC 2.7.1.40
   Pyruvate + TTP <=> Phosphoenolpyruvate + dTDP  (cytosol)

55. ITP:D-fructose-6-phosphate 1-phosphotransferase, EC 2.7.1.11
   ITP + D-fructose-6-phosphate => IDP + D-fructose-1,6-bisphosphate  (cytosol)

56. adentylate kinase (ITP), EC 2.7.4.3
   AMP + ITP <=> ADP + IDP  (cytosol)

57. ITP:Sedoheptulose 7-phosphate 1-phosphotransferase, EC 2.7.1.11
   ITP + Sedoheptulose7-phosphate => IDP + Sedoheptulose 1,7-bisphosphate  (cytosol)

58. 4-hydroxy-benzyl-alcohol dehydrogenase
   NAD + 4-Hydroxy-benzylalcohol <=> NADH + H+ + p-Hydroxybenzaldehyde  (cytosol)

59. UTP:D-fructose-6-phosphate 1-phosphotransferase, EC 2.7.1.11
   UTP + D-fructose-6-phosphate => UDP + D-fructose-1,6-bisphosphate  (cytosol)

60. UTP:Sedoheptulose 7-phosphate 1-phosphotransferase, EC 2.7.1.11
   UTP + Sedoheptulose7-phosphate => UDP + Sedoheptulose 1,7-bisphosphate  (cytosol)

61. UDP-N-acetylglucosamine diphosphorylase, EC 2.7.7.23
   UTP + N-Acetyl-D-glucosamine1-phosphate <=> PPi + UDP-N-acetyl-D-galactosamine  (cytosol)

62. UDP-N-acetyl-D-galactosamine pyrophosphohydrolase (periplasm), EC 3.6.1.45
   H2O + UDP-N-acetyl-D-galactosamine => UMP + N-Acetyl-D-galactosamine 1-phosphate  (cytosol)

63. UDPMurAc(oyl-L-Ala-D-gamma-Glu-L-Lys-D-Ala-D-Ala):undecaprenyl-, EC 2.7.8.13
   Undecaprenylphosphate + UDP-N-acetylmuramoyl-L-alanyl-D-glutamyl-L-lysyl-D-alanyl-D-alanine <=> UMP + N-acetylmuramoyl-L-alanyl-D-glutamyl-L-lysyl-D-alanyl-D-alanine-diphosphoundecaprenol  (cytosol)

64. UDP-N-acetylglucosamine-N-acetylmuramyl-(pentapeptide)pyrophosphoryl-undecaprenol N-acetylglucosamine transferase, EC 2.4.1.227
   UDP-N-acetylglucosamine + N-acetylmuramoyl-L-alanyl-D-glutamyl-L-lysyl-D-alanyl-D-alanine-diphosphoundecaprenol <=> UDP + Undecaprenyl-diphospho-N-acetylmuramoyl-(N-acetylglucosamine)-L-alanyl-D-glutamyl-L-lysyl-D-alanyl-D-alanine  (cytosol)

65. Undecaprenyl-diphospho-N-acetylmuramoyl-(N-acetylglucosamine)-, EC 6.3.1.2
   ATP + NH3 + Undecaprenyl-diphospho-N-acetylmuramoyl-(N-acetylglucosamine)-L-alanyl-D-glutamyl-L-lysyl-D-alanyl-D-alanine => ADP + Phosphate + H+ + Undecaprenyl-diphospho-N-acetylmuramoyl-(N-acetylglucosamine)-L-alanyl-D-glutaminyl-L-lysyl-D-alanyl-D-alanine  (cytosol)

66. N-acetyl-D-galactosamine 1-phosphatase (periplasm), EC 3.1.3.10
   H2O + N-Acetyl-D-galactosamine 1-phosphate => Phosphate + H+ + N-Acetyl-D-chondrosamine  (cytosol)

67. (S)-2-Aceto-2-hydroxybutanoate pyruvate-lyase (carboxylating), EC 2.2.1.6
   2-Oxobutyrate + 2-Hydroxyethyl-ThPP => TPP + 2-Aceto-2-hydroxybutanoate  (cytosol)

68. D-xylulose-5-phosphate:thiamin diphosphate, EC 2.2.1.1, 2.2.1.3
   TPP + D-Xylulose5-phosphate <=> Glyceraldehyde3-phosphate + 2-(1,2-Dihydroxyethyl)-TPP  (cytosol)

69. D-Sedoheptulose-7-phosphate:thiamin diphosphate, EC 2.2.1.1
   TPP + Sedoheptulose7-phosphate <=> ribose-5-phosphate + 2-(1,2-Dihydroxyethyl)-TPP  (cytosol)

70. thiamin diphosphatase, extracellular, EC 3.1.3.2
   2 H2O + TPP => 2 Phosphate + 2 H+ + Thiamin  (cytosol)

71. CTP:Sedoheptulose 7-phosphate 1-phosphotransferase, EC 2.7.1.11
   CTP + Sedoheptulose7-phosphate => CDP + Sedoheptulose 1,7-bisphosphate  (cytosol)

72. CDP-diacylglycerol synthetase (n-C12:0), EC 2.7.7.41
   CTP + 1,2-didodecanoyl-sn-glycerol 3-phosphate <=> PPi + CDP-1,2-didodecanoylglycerol  (cytosol)

73. Phosphatidylglycerol synthase (n-C12:0), EC 2.7.8.5
   Glycerol-3-phosphate + CDP-1,2-didodecanoylglycerol <=> CMP + Phosphatidylglycerophosphate didodecanoyl  (cytosol)

74. phosphatidylglycerol phosphate phosphatase (n-C14:0), EC 3.1.3.27
   H2O + Phosphatidylglycerophosphate didodecanoyl => Phosphate + H+ + Phosphatidylglycerol didodecanoyl  (cytosol)

75. Phosphatidylserine syntase (n-C12:0), EC 2.7.8.8
   L-Serine + CDP-1,2-didodecanoylglycerol => CMP + H+ + phosphatidylserine didodecanoyl  (cytosol)

76. Phosphatidylserine decarboxylase (n-C12:0), EC 4.1.1.65
   2 H+ + phosphatidylserine didodecanoyl <=> CO2 + phosphatidylethanolamine didodecanoyl  (cytosol)

77. CDP-diacylglycerol synthetase (n-C14:0), EC 2.7.7.41
   CTP + 1,2-ditetradecanoyl-sn-glycerol 3-phosphate <=> PPi + CDP-1,2-ditetradecanoylglycerol  (cytosol)

78. Phosphatidylglycerol synthase (n-C14:0), EC 2.7.8.5
   Glycerol-3-phosphate + CDP-1,2-ditetradecanoylglycerol <=> CMP + Phosphatidylglycerophosphate ditetradecanoyl  (cytosol)

79. phosphatidylglycerol phosphate phosphatase (n-C14:0), EC 3.1.3.27
   H2O + Phosphatidylglycerophosphate ditetradecanoyl => Phosphate + H+ + Phosphatidylglycerol ditetradecanoyl  (cytosol)

80. Phosphatidylserine syntase (n-C14:0), EC 2.7.8.8
   L-Serine + CDP-1,2-ditetradecanoylglycerol => CMP + H+ + phosphatidylserine ditetradecanoyl  (cytosol)

81. Phosphatidylserine decarboxylase (n-C14:0), EC 4.1.1.65
   2 H+ + phosphatidylserine ditetradecanoyl <=> CO2 + phosphatidylethanolamine ditetradecanoyl  (cytosol)

82. CDP-diacylglycerol synthetase (n-C14:1), EC 2.7.7.41
   CTP + 1,2-ditetradec-7-enoyl-sn-glycerol 3-phosphate <=> PPi + CDP-1,2-ditetradec-7-enoylglycerol  (cytosol)

83. Phosphatidylglycerol synthase (n-C14:1), EC 2.7.8.5
   Glycerol-3-phosphate + CDP-1,2-ditetradec-7-enoylglycerol <=> CMP + Phosphatidylglycerophosphate ditetradec-7-enoyl  (cytosol)

84. phosphatidylglycerol phosphate phosphatase (n-C14:1), EC 3.1.3.27
   H2O + Phosphatidylglycerophosphate ditetradec-7-enoyl => Phosphate + H+ + Phosphatidylglycerol ditetradec-7-enoyl  (cytosol)

85. Phosphatidylserine syntase (n-C14:1), EC 2.7.8.8
   L-Serine + CDP-1,2-ditetradec-7-enoylglycerol => CMP + H+ + phosphatidylserine ditetradec-7-enoyl  (cytosol)

86. Phosphatidylserine decarboxylase (n-C14:1), EC 4.1.1.65
   2 H+ + phosphatidylserine ditetradec-7-enoyl <=> CO2 + phosphatidylethanolamine ditetradec-7-enoyl  (cytosol)

87. CDP-diacylglycerol synthetase (n-C16:0), EC 2.7.7.41
   CTP + 1,2-dihexadecanoyl-sn-glycerol 3-phosphate <=> PPi + CDP-1,2-dihexadecanoylglycerol  (cytosol)

88. Phosphatidylglycerol synthase (n-C16:0), EC 2.7.8.5
   Glycerol-3-phosphate + CDP-1,2-dihexadecanoylglycerol => CMP + Phosphatidylglycerophosphate dihexadecanoyl  (cytosol)

89. phosphatidylglycerol phosphate phosphatase (n-C16:0), EC 3.1.3.27
   H2O + Phosphatidylglycerophosphate dihexadecanoyl => Phosphate + H+ + Phosphatidylglycerol dihexadecanoyl  (cytosol)

90. Phosphatidylserine syntase (n-C16:0), EC 2.7.8.8
   L-Serine + CDP-1,2-dihexadecanoylglycerol => CMP + H+ + phosphatidylserine dihexadecanoyl  (cytosol)

91. Phosphatidylserine decarboxylase (n-C16:0), EC 4.1.1.65
   2 H+ + phosphatidylserine dihexadecanoyl <=> CO2 + phosphatidylethanolamine dihexadecanoyl  (cytosol)

92. CDP-diacylglycerol synthetase (n-C16:1), EC 2.7.7.41
   CTP + 1,2-dihexadec-9-enoyl-sn-glycerol 3-phosphate <=> PPi + CDP-1,2-dihexadec-9-enoylglycerol  (cytosol)

93. Phosphatidylglycerol synthase (n-C16:1), EC 2.7.8.5
   Glycerol-3-phosphate + CDP-1,2-dihexadec-9-enoylglycerol <=> CMP + Phosphatidylglycerophosphate dihexadec-9-enoyl  (cytosol)

94. phosphatidylglycerol phosphate phosphatase (n-C16:1), EC 3.1.3.27
   H2O + Phosphatidylglycerophosphate dihexadec-9-enoyl => Phosphate + H+ + Phosphatidylglycerol dihexadec-9-enoyl  (cytosol)

95. Phosphatidylserine syntase (n-C16:1), EC 2.7.8.8
   L-Serine + CDP-1,2-dihexadec-9-enoylglycerol => CMP + H+ + phosphatidylserine dihexadec-9-enoyl  (cytosol)

96. Phosphatidylserine decarboxylase (n-C16:1), EC 4.1.1.65
   2 H+ + phosphatidylserine dihexadec-9-enoyl <=> CO2 + phosphatidylethanolamine dihexadec-9enoyl  (cytosol)

97. CDP-diacylglycerol synthetase (n-C18:0), EC 2.7.7.41
   CTP + 1,2-dioctadecanoyl-sn-glycerol 3-phosphate <=> PPi + CDP-1,2-dioctadecanoylglycerol  (cytosol)

98. Phosphatidylglycerol synthase (n-C18:0), EC 2.7.8.5
   Glycerol-3-phosphate + CDP-1,2-dioctadecanoylglycerol <=> CMP + Phosphatidylglycerophosphate dioctadecanoyl  (cytosol)

99. phosphatidylglycerol phosphate phosphatase (n-C18:0), EC 3.1.3.27
   H2O + Phosphatidylglycerophosphate dioctadecanoyl => Phosphate + H+ + Phosphatidylglycerol dioctadecanoyl  (cytosol)

100. Phosphatidylserine syntase (n-C18:0), EC 2.7.8.8
   L-Serine + CDP-1,2-dioctadecanoylglycerol => CMP + H+ + phosphatidylserine dioctadecanoyl  (cytosol)

101. Phosphatidylserine decarboxylase (n-C18:0), EC 4.1.1.65
   2 H+ + phosphatidylserine dioctadecanoyl <=> CO2 + phosphatidylethanolamine dioctadecanoyl  (cytosol)

102. CDP-diacylglycerol synthetase (n-C18:1), EC 2.7.7.41
   CTP + 1,2-dioctadec-11-enoyl-sn-glycerol 3-phosphate <=> PPi + CDP-1,2-dioctadec-11-enoylglycerol  (cytosol)

103. Phosphatidylglycerol synthase (n-C18:1), EC 2.7.8.5
   Glycerol-3-phosphate + CDP-1,2-dioctadec-11-enoylglycerol <=> CMP + Phosphatidylglycerophosphate dioctadec-11-enoyl  (cytosol)

104. phosphatidylglycerol phosphate phosphatase (n-C18:1), EC 3.1.3.27
   H2O + Phosphatidylglycerophosphate dioctadec-11-enoyl => Phosphate + H+ + Phosphatidylglycerol dioctadec-11-enoyl  (cytosol)

105. Phosphatidylserine syntase (n-C18:1), EC 2.7.8.8
   L-Serine + CDP-1,2-dioctadec-11-enoylglycerol => CMP + H+ + phosphatidylserine dioctadec-11-enoyl  (cytosol)

106. Phosphatidylserine decarboxylase (n-C18:1), EC 4.1.1.65
   2 H+ + phosphatidylserine dioctadec-11-enoyl <=> CO2 + phosphatidylethanolamine dioctadec-11-enoyl  (cytosol)

107. ribonucleoside-triphosphate reductase (CTP) (flavodoxin)
   CTP + flavodoxin (reduced) <=> H2O + dCTP + flavodoxin (oxidized)  (cytosol)

108. flavodoxin reductase (NADPH), EC 1.18.1.2
   NADPH + H+ + flavodoxin (oxidized) <=> NADP + flavodoxin (reduced)  (cytosol)

109. ribonucleoside-triphosphate reductase (ATP) (flavodoxin)
   ATP + flavodoxin (reduced) <=> H2O + dATP + flavodoxin (oxidized)  (cytosol)

110. rxn90003, EC 2.7.2.3
   H+ + dATP + 3-Phosphoglycerate <=> dADP + 1,3-Bisphospho-D-glycerate  (cytosol)

111. 3-Phospho-D-glyceroyl phosphate phosphohydrolase, EC 3.6.1.7
   H2O + 1,3-Bisphospho-D-glycerate => Phosphate + 2 H+ + 3-Phosphoglycerate  (cytosol)

112. rxn90002, EC 2.7.2.3
   H+ + 3-Phosphoglycerate + dGTP <=> 1,3-Bisphospho-D-glycerate + dGDP  (cytosol)

113. mevalonate kinase (ctp), EC 2.7.1.36
   CTP + Mevalonic acid => CDP + 5-phosphomevalonate  (cytosol)

114. phosphopantothenate-cysteine ligase, EC 6.3.2.5
   CTP + L-Cysteine + 4-phosphopantothenate => Phosphate + H+ + CDP + (R)-4'-Phosphopantothenoyl-L-cysteine  (cytosol)

115. isoheptadecanoyl-phosphatidate cytidylyltransferase, EC 2.7.7.41
   CTP + 1,2-diisoheptadecanoyl-sn-glycerol 3-phosphate <=> PPi + CDP-1,2-diisoheptadecanoylglycerol  (cytosol)

116. isoheptadecanoyl-CDPdiacylglycerol-serine O-phosphatidyltransferase, EC 2.7.8.8
   L-Serine + CDP-1,2-diisoheptadecanoylglycerol => CMP + H+ + Diisoheptadecanoylphosphatidylserine  (cytosol)

117. isoheptadecanoyl-CDPdiacylglycerol:sn-glycerol-3-phosphate 3-phosphatidyltransferase, EC 2.7.8.5
   Glycerol-3-phosphate + CDP-1,2-diisoheptadecanoylglycerol => CMP + Diisoheptadecanoylphosphatidylglycerophosphate  (cytosol)

118. isoheptadecanoyl-Phosphatidylglycerophosphate phosphohydrolase, EC 3.1.3.27
   H2O + Diisoheptadecanoylphosphatidylglycerophosphate => Phosphate + H+ + Diisoheptadecanoylphosphatidylglycerol  (cytosol)

119. anteisoheptadecanoyl-phosphatidate cytidylyltransferase, EC 2.7.7.41
   CTP + 1,2-dianteisoheptadecanoyl-sn-glycerol 3-phosphate <=> PPi + CDP-1,2-dianteisoheptadecanoylglycerol  (cytosol)

120. anteisoheptadecanoyl-CDPdiacylglycerol-serine O-phosphatidyltransferase, EC 2.7.8.8
   L-Serine + CDP-1,2-dianteisoheptadecanoylglycerol => CMP + H+ + Dianteisoheptadecanoylphosphatidylserine  (cytosol)

121. anteisoheptadecanoyl-CDPdiacylglycerol:sn-glycerol-3-phosphate 3-phosphatidyltransferase, EC 2.7.8.5
   Glycerol-3-phosphate + CDP-1,2-dianteisoheptadecanoylglycerol => CMP + Dianteisoheptadecanoylphosphatidylglycerophosphate  (cytosol)

122. anteisoheptadecanoyl-Phosphatidylglycerophosphate phosphohydrolase, EC 3.1.3.27
   H2O + Dianteisoheptadecanoylphosphatidylglycerophosphate => Phosphate + H+ + Dianteisoheptadecanoylphosphatidylglycerol  (cytosol)

123. isotetradecanoyl-phosphatidate cytidylyltransferase, EC 2.7.7.41
   CTP + 1,2-diisotetradecanoyl-sn-glycerol 3-phosphate <=> PPi + CDP-1,2-diisotetradecanoylglycerol  (cytosol)

124. isotetradecanoyl-CDPdiacylglycerol-serine O-phosphatidyltransferase, EC 2.7.8.8
   L-Serine + CDP-1,2-diisotetradecanoylglycerol => CMP + H+ + Diisotetradecanoylphosphatidylserine  (cytosol)

125. isotetradecanoyl-CDPdiacylglycerol:sn-glycerol-3-phosphate 3-phosphatidyltransferase, EC 2.7.8.5
   Glycerol-3-phosphate + CDP-1,2-diisotetradecanoylglycerol => CMP + Diisotetradecanoylphosphatidylglycerophosphate  (cytosol)

126. isotetradecanoyl-Phosphatidylglycerophosphate phosphohydrolase, EC 3.1.3.27
   H2O + Diisotetradecanoylphosphatidylglycerophosphate => Phosphate + H+ + Diisotetradecanoylphosphatidylglycerol  (cytosol)

127. isopentadecanoyl-phosphatidate cytidylyltransferase, EC 2.7.7.41
   CTP + 1,2-diisopentadecanoyl-sn-glycerol 3-phosphate <=> PPi + CDP-1,2-diisopentadecanoylglycerol  (cytosol)

128. isopentadecanoyl-CDPdiacylglycerol-serine O-phosphatidyltransferase, EC 2.7.8.8
   L-Serine + CDP-1,2-diisopentadecanoylglycerol => CMP + H+ + Diisopentadecanoylphosphatidylserine  (cytosol)

129. isopentadecanoyl-CDPdiacylglycerol:sn-glycerol-3-phosphate 3-phosphatidyltransferase, EC 2.7.8.5
   Glycerol-3-phosphate + CDP-1,2-diisopentadecanoylglycerol => CMP + Diisopentadecanoylphosphatidylglycerophosphate  (cytosol)

130. isopentadecanoyl-Phosphatidylglycerophosphate phosphohydrolase, EC 3.1.3.27
   H2O + Diisopentadecanoylphosphatidylglycerophosphate => Phosphate + H+ + Diisopentadecanoylphosphatidylglycerol  (cytosol)

131. anteisopentadecanoyl-phosphatidate cytidylyltransferase, EC 2.7.7.41
   CTP + 1,2-dianteisopentadecanoyl-sn-glycerol 3-phosphate <=> PPi + CDP-1,2-dianteisopentadecanoylglycerol  (cytosol)

132. anteisopentadecanoyl-CDPdiacylglycerol-serine O-phosphatidyltransferase, EC 2.7.8.8
   L-Serine + CDP-1,2-dianteisopentadecanoylglycerol => CMP + H+ + Dianteisopentadecanoylphosphatidylserine  (cytosol)

133. anteisopentadecanoyl-CDPdiacylglycerol:sn-glycerol-3-phosphate 3-phosphatidyltransferase, EC 2.7.8.5
   Glycerol-3-phosphate + CDP-1,2-dianteisopentadecanoylglycerol => CMP + Dianteisopentadecanoylphosphatidylglycerophosphate  (cytosol)

134. anteisopentadecanoyl-Phosphatidylglycerophosphate phosphohydrolase, EC 3.1.3.27
   H2O + Dianteisopentadecanoylphosphatidylglycerophosphate => Phosphate + H+ + Dianteisopentadecanoylphosphatidylglycerol  (cytosol)

135. isohexadecanoyl-phosphatidate cytidylyltransferase, EC 2.7.7.41
   CTP + 1,2-diisohexadecanoyl-sn-glycerol 3-phosphate <=> PPi + CDP-1,2-diisohexadecanoylglycerol  (cytosol)

136. isohexadecanoyl-CDPdiacylglycerol-serine O-phosphatidyltransferase, EC 2.7.8.8
   L-Serine + CDP-1,2-diisohexadecanoylglycerol => CMP + H+ + Diisohexadecanoylphosphatidylserine  (cytosol)

137. isohexadecanoyl-CDPdiacylglycerol:sn-glycerol-3-phosphate 3-phosphatidyltransferase, EC 2.7.8.5
   Glycerol-3-phosphate + CDP-1,2-diisohexadecanoylglycerol => CMP + Diisohexadecanoylphosphatidylglycerophosphate  (cytosol)

138. isohexadecanoyl-Phosphatidylglycerophosphate phosphohydrolase, EC 3.1.3.27
   H2O + Diisohexadecanoylphosphatidylglycerophosphate => Phosphate + H+ + Diisohexadecanoylphosphatidylglycerol  (cytosol)

139. D-Glucose-6-phosphate ketol-isomerase, EC 5.3.1.9
   D-glucose-6-phosphate <=> D-fructose-6-phosphate  (cytosol)

140. D-Mannose-6-phosphate ketol-isomerase, EC 5.3.1.8
   D-mannose-6-phosphate <=> D-fructose-6-phosphate  (cytosol)

141. trans-1,2-dihydrobenzene-1,2-diol:NADP+ oxidoreductase, EC 1.3.1.20
   NADP + trans-1,2-Dihydrobenzene-1,2-diol => NADPH + H+ + Catechol  (cytosol)

142. Glycerophosphodiester glycerophosphohydrolase, EC 3.1.4.46
   H2O + Glycerophosphodiester => Alcohol + Glycerol-3-phosphate  (cytosol)

143. thiol-containing-reductant:hydroperoxide oxidoreductase, EC 1.11.1.15
   H2O + Alcohol + R-S-S-R => 2 RSH + ROOH  (cytosol)

144. thiol-containing-reductant:hydroperoxide oxidoreductase, EC 1.11.1.15
   2 RSH + ROOH <=> H2O + ROH + R-S-S-R  (cytosol)

145. G3POA_BS, EC 2.3.1.15
   Glycerol-3-phosphate + 0.1 Palmitoyl-CoA + 0.03 strcoa + 0.03 Myristoyl-CoA + 0.07 fa11coa + 0.17 fa12coa + 0.01 fa1coa + 0.2 fa3coa + 0.34 fa4coa + 0.05 fa6coa <=> CoA + 0.01 1ag3p_BS  (cytosol)

146. glycerol-3-phosphate O-acyltransferase, EC 2.3.1.15
   Glycerol-3-phosphate + 0.1 Palmitoyl-CoA + 0.03 strcoa + 0.03 Myristoyl-CoA + 0.07 Iso-C17:0 CoA + 0.17 Anteiso-C17:0 CoA + 0.01 Iso-C14:0 CoA + 0.2 Iso-C15:0 CoA + 0.34 Anteiso-C15:0 CoA + 0.05 Iso-C16:0 CoA <=> CoA + 0.01 1ag3p_BS  (cytosol)

147. glycerol-3-phosphate acyltransferase (C12:0), EC 2.3.1.15
   Glycerol-3-phosphate + Dodecanoyl-ACP => ACP + 1-dodecanoyl-sn-glycerol 3-phosphate  (cytosol)

148. tetradecanoyl-ACP:[acyl-carrier-protein] transferase, EC 2.3.1.1
   CoA + Myristoyl-ACP <=> Myristoyl-CoA + ACP  (cytosol)

149. myristoyl-glycerol-3-phosphate O-acyltransferase, EC 2.3.1.15
   Glycerol-3-phosphate + Myristoyl-CoA => CoA + 1-tetradecanoyl-sn-glycerol 3-phosphate  (cytosol)

150. 1-tetradecanoyl-sn-glycerol 3-phosphate O-acyltransferase (n-C14:0), EC 2.3.1.51
   Myristoyl-ACP + 1-tetradecanoyl-sn-glycerol 3-phosphate => ACP + 1,2-ditetradecanoyl-sn-glycerol 3-phosphate  (cytosol)

151. acyl-[acyl-carrier-protein] synthetase (n-C14:0), EC 6.2.1.20
   ATP + H+ + Myristic acid + ACP <=> PPi + AMP + Myristoyl-ACP  (cytosol)

152. glycerol-3-phosphate acyltransferase (C14:0), EC 2.3.1.15
   Glycerol-3-phosphate + Myristoyl-ACP => ACP + 1-tetradecanoyl-sn-glycerol 3-phosphate  (cytosol)

153. acyl-[acyl-carrier-protein] synthetase  (n-C14:1), EC 6.2.1.20
   ATP + H+ + ACP + tetradecenoate <=> PPi + AMP + Tetradecenoyl-ACP  (cytosol)

154. 1-tetradec-7-enoyl-sn-glycerol 3-phosphate O-acyltransferase (n-C14:1), EC 2.3.1.51
   Tetradecenoyl-ACP + 1-tetradec-7-enoyl-sn-glycerol 3-phosphate <=> ACP + 1,2-ditetradec-7-enoyl-sn-glycerol 3-phosphate  (cytosol)

155. acyl-[acyl-carrier-protein] synthetase  (n-C16:0), EC 6.2.1.20
   ATP + H+ + Palmitate + ACP <=> PPi + AMP + Palmitoyl-ACP  (cytosol)

156. 1-hexadecanoyl-sn-glycerol 3-phosphate O-acyltransferase (n-C16:0), EC 2.3.1.51
   Palmitoyl-ACP + 1-hexadecanoyl-sn-glycerol 3-phosphate => ACP + 1,2-dihexadecanoyl-sn-glycerol 3-phosphate  (cytosol)

157. acyl-[acyl-carrier-protein] synthetase  (n-C16:1), EC 6.2.1.20
   ATP + H+ + ACP + hexadecenoate <=> PPi + AMP + Hexadecenoyl-ACP  (cytosol)

158. 1-hexadec-7-enoyl-sn-glycerol 3-phosphate O-acyltransferase (n-C16:1), EC 2.3.1.51
   Hexadecenoyl-ACP + 1-hexadec-9-enoyl-sn-glycerol 3-phosphate => ACP + 1,2-dihexadec-9-enoyl-sn-glycerol 3-phosphate  (cytosol)

159. acyl-[acyl-carrier-protein] synthetase  (n-C18:1), EC 6.2.1.20
   ATP + H+ + ACP + octadecenoate => PPi + AMP + Octadecenoyl-ACP  (cytosol)

160. 1-octadec-7-enoyl-sn-glycerol 3-phosphate O-acyltransferase (n-C18:1), EC 2.3.1.51
   Octadecenoyl-ACP + 1-octadec-11-enoyl-sn-glycerol 3-phosphate <=> ACP + 1,2-dioctadec-11-enoyl-sn-glycerol 3-phosphate  (cytosol)

161. acyl-[acyl-carrier-protein] synthetase  (n-C12:0), EC 6.2.1.20
   ATP + H+ + ddca + ACP <=> PPi + AMP + Dodecanoyl-ACP  (cytosol)

162. 1-tetradecanoyl-sn-glycerol 3-phosphate O-acyltransferase (n-C12:0), EC 2.3.1.51
   Dodecanoyl-ACP + 1-dodecanoyl-sn-glycerol 3-phosphate => ACP + 1,2-didodecanoyl-sn-glycerol 3-phosphate  (cytosol)

163. acyl-[acyl-carrier-protein] synthetase  (n-C8:0), EC 6.2.1.20
   ATP + H+ + octanoate + ACP <=> PPi + AMP + Octanoyl-ACP  (cytosol)

164. glycerol-3-phosphate acyltransferase (C14:1), EC 2.3.1.15
   Glycerol-3-phosphate + Tetradecenoyl-ACP <=> ACP + 1-tetradec-7-enoyl-sn-glycerol 3-phosphate  (cytosol)

165. glycerol-3-phosphate acyltransferase (C18:1), EC 2.3.1.15
   Glycerol-3-phosphate + Octadecenoyl-ACP <=> ACP + 1-octadec-11-enoyl-sn-glycerol 3-phosphate  (cytosol)